SAG_AB141P03_SEED_model (celawson87/reverseEcology): Purine metabolism
Organism: an organism or community that the file does not name
20 reactions and 7 genes.
The model file names no subsystems; reactions are grouped by the subsystem or pathway that their identifiers have in BiGG, VMH, KEGG or MetaCyc, so a group may be only a fragment of its pathway.

1. Deoxyguanosine:orthophosphate ribosyltransferase, EC 2.4.2.4
   H+ + Phosphate + Deoxyguanosine <-> Guanine + deoxyribose-1-phosphate  (cytosol_0)
   Genes: kb|g.236179.CDS.453

2. GMP:pyrophosphate phosphoribosyltransferase, EC 2.4.2.7
   Guanine + PRPP -> GMP + PPi  (cytosol_0)
   Genes: kb|g.236179.CDS.556

3. ATP:(d)GMP phosphotransferase, EC 2.7.4.8
   ATP + GMP <-> ADP + GDP  (cytosol_0)
   Genes: kb|g.236179.CDS.258

4. guanosine:orthophosphate ribosyltransferase, EC 2.4.2.15
   H+ + Phosphate + Guanosine <-> Ribose 1-phosphate + Guanine  (cytosol_0)
   Genes: kb|g.236179.CDS.453

5. Xanthosine:orthophosphate ribosyltransferase, EC 2.4.2.1
   H+ + Xanthosine + Phosphate <-> Ribose 1-phosphate + XAN  (cytosol_0)
   Genes: kb|g.236179.CDS.453

6. XMP:pyrophosphate phosphoribosyltransferase, EC 2.4.2.22
   XAN + PRPP -> XMP + PPi  (cytosol_0)
   Genes: kb|g.236179.CDS.556

7. IMP:NAD+ oxidoreductase, EC 1.1.1.205
   IMP + H2O + NAD <-> H+ + XMP + NADH  (cytosol_0)
   Genes: kb|g.236179.CDS.429

8. Adenosine:orthophosphate ribosyltransferase, EC 2.4.2.1
   H+ + Adenosine + Phosphate <-> Ribose 1-phosphate + Adenine  (cytosol_0)
   Genes: kb|g.236179.CDS.453

9. AMP:pyrophosphate phosphoribosyltransferase, EC 2.4.2.7
   Adenine + PRPP -> AMP + PPi  (cytosol_0)
   Genes: kb|g.236179.CDS.240

10. Deoxyadenosine:orthophosphate ribosyltransferase, EC 2.4.2.4
   Deoxyadenosine + H+ + Phosphate <-> Adenine + deoxyribose-1-phosphate  (cytosol_0)
   Genes: kb|g.236179.CDS.453

11. Deoxyinosine:orthophosphate ribosyltransferase, EC 2.4.2.4
   H+ + Deoxyinosine + Phosphate <-> HYXN + deoxyribose-1-phosphate  (cytosol_0)
   Genes: kb|g.236179.CDS.453

12. IMP:pyrophosphate phosphoribosyltransferase, EC 2.4.2.8
   HYXN + PRPP -> IMP + PPi  (cytosol_0)
   Genes: kb|g.236179.CDS.556

13. inosine:orthophosphate ribosyltransferase, EC 2.4.2.15
   Inosine + H+ + Phosphate <-> Ribose 1-phosphate + HYXN  (cytosol_0)
   Genes: kb|g.236179.CDS.453

14. Deoxyadenosine aminohydrolase, EC 3.5.4.4
   Deoxyadenosine + H+ + H2O -> NH3 + Deoxyinosine  (cytosol_0)
   Genes: kb|g.236179.CDS.448

15. ATP:GTP 3'-pyrophosphotransferase, EC 2.7.6.5
   ATP + GTP <-> AMP + Guanosine 5'-triphosphate,3'-diphosphate  (cytosol_0)
   Genes: kb|g.236179.CDS.535

16. Adenosine aminohydrolase, EC 3.5.4.4
   H+ + H2O + Adenosine -> Inosine + NH3  (cytosol_0)
   Genes: kb|g.236179.CDS.448

17. ATP:(d)GMP phosphotransferase, EC 2.7.4.8
   dGMP + ATP <-> dGDP + ADP  (cytosol_0)
   Genes: kb|g.236179.CDS.258

18. ATP phosphohydrolase (protein-secreting), EC 3.6.3.50
   ATP + H2O -> H+ + Phosphate + ADP  (cytosol_0)
   Genes: unknown gene

19. rxn04457
   H+ + 5-Hydroxy-2-oxo-4-ureido-2,5-dihydro-1H-imidazole-5-carboxylate -> CO2 + (R)-Allantoin  (cytosol_0)
   Genes: unknown gene

20. rxn04456, EC 4.1.1.-
   H+ + 5-Hydroxy-2-oxo-4-ureido-2,5-dihydro-1H-imidazole-5-carboxylate -> Allantoin + CO2  (cytosol_0)
   Genes: unknown gene

Genes: kb|g.236179.CDS.453, kb|g.236179.CDS.448, kb|g.236179.CDS.556, kb|g.236179.CDS.535, kb|g.236179.CDS.258, kb|g.236179.CDS.429, kb|g.236179.CDS.240